One subsystem of blankName (saracardoso/Metabolic_Models), a genome-scale metabolic model of Homo sapiens: 29 reactions and 29 genes.

1. MAR04351, EC 5.3.1.6
   ribose-5-phosphate ⇌ ribulose-5-phosphate  (endoplasmic reticulum)
   Genes: RPIA
   Evidence: PMID 14690456, 14988808, 15234337, 2843500

2. MAR04354, EC 5.4.2.2, 5.4.2.7
   ribose-1-phosphate ⇌ ribose-5-phosphate  (cytosol)
   Genes: PGM1 or PGM2
   Evidence: PMID 14953458, 3023765, 5769188, 8050998

3. MAR04052, EC 2.7.6.1
   ATP + ribose-5-phosphate → AMP + H+ + PRPP  (cytosol)
   Genes: PRPS2 or PRPS1 or PRPS1L1
   Evidence: PMID 11101685, 7572345

4. MAR04350, EC 2.7.1.15
   ADP + H+ + ribose-5-phosphate ⇌ ATP + ribose  (cytosol)
   Genes: BABAM2 or RBKS
   Evidence: PMID 13295274, 17618002

5. MAR04841, EC 1.2.1.5
   H+ + NADH + ribose ⇌ NAD+ + ribitol  (cytosol)
   Genes: ALDH3B1 or ALDH3A1 or ALDH3B2 or ALDH1A3
   Evidence: PMID 15234337

6. MAR04352, EC 5.3.1.6
   ribose-5-phosphate ⇌ ribulose-5-phosphate  (cytosol)
   Genes: RPIA
   Evidence: PMID 14690456, 14988808, 15234337, 2843500

7. Ribulose 5-Phosphate 3-Epimerase, EC 5.1.3.1
   2 ribulose-5-phosphate ⇌ 2 D-xylulose-5-phosphate  (cytosol)
   Genes: RPE
   Evidence: PMID 4382012, 13575411

8. MAR04404, EC 2.2.1.1
   D-xylulose-5-phosphate + erythrose-4-phosphate → fructose-6-phosphate + GAP  (cytosol)
   Genes: TKTL1 or TKTL2 or TKT
   Evidence: PMID 234468, 2495942, 2843500, 3089282, 5141430, 7115375, 7154948, 9924800 Closed in the default model.

9. MAR04565, EC 2.2.1.2
   GAP + sedoheptulose-7-phosphate ⇌ erythrose-4-phosphate + fructose-6-phosphate  (cytosol)
   Genes: TALDO1
   Evidence: PMID 8549825

10. MAR04398, EC 4.1.2.4
   2-deoxy-D-ribose-5-phosphate ⇌ acetaldehyde + GAP  (cytosol)
   Genes: DERA
   Evidence: PMID 4989681, 9226884

11. MAR04477, EC 5.1.3.1
   D-xylulose-5-phosphate → ribulose-5-phosphate  (cytosol)
   Genes: RPE or RPEL1
   Evidence: PMID 15234337, 234468, 2843500 Closed in the default model.

12. MAR04501, EC 2.2.1.1
   D-xylulose-5-phosphate + ribose-5-phosphate → GAP + sedoheptulose-7-phosphate  (cytosol)
   Genes: TKTL1 or TKTL2 or TKT
   Evidence: PMID 13385248, 2495942 Closed in the default model.

13. MAR04567, EC 2.7.1.11
   ADP + H+ + sedoheptulose-1,7-bisphosphate ⇌ ATP + sedoheptulose-7-phosphate  (cytosol)
   Genes: PFKP or PFKL or PFKM
   Evidence: PMID 4084320, 4272358

14. MAR04568, EC 2.7.1.11
   H+ + sedoheptulose-1,7-bisphosphate + UDP ⇌ sedoheptulose-7-phosphate + UTP  (cytosol)
   Genes: PFKP or PFKL or PFKM
   Evidence: PMID 11945275

15. MAR04710, EC 5.4.2.7
   2-deoxy-D-ribose-1-phosphate ⇌ 2-deoxy-D-ribose-5-phosphate  (cytosol)
   Genes: PGM2 or ST20
   Evidence: PMID 3023765

16. MAR08074, EC 2.7.1.15
   ATP + deoxyribose → 2-deoxy-D-ribose-5-phosphate + ADP + H+  (cytosol)
   Genes: BABAM2 or RBKS Closed in the default model.

17. L-Arabinitol 4-Dehydrogenase, EC 3.1.1.4
   NAD+ + D-Arabitol ⇌ H+ + L-xylulose + NADH  (cytosol)
   Evidence: PMID 16435225

18. Hydrolysis of Glycylphenylalanine
   H2O + Glycyl-Phenylalanine → glycine + phenylalanine  (cytosol) Closed in the default model.

19. MAR04304, EC 1.1.1.49
   glucose-6-phosphate + NADP+ → glucono-1,5-lactone-6-phosphate + H+ + NADPH  (endoplasmic reticulum)
   Genes: G6PD
   Evidence: PMID 15774558, 16756494, 2753047, 4169027 Closed in the default model.

20. MAR04623, EC 3.1.1.31
   glucono-1,5-lactone-6-phosphate + H2O → 6-phospho-D-gluconate + H+  (endoplasmic reticulum)
   Genes: H6PD or PGLS
   Evidence: PMID 3858849, 3932573, 6852020, 971315

21. MAR04473, EC 1.1.1.44
   6-phospho-D-gluconate + NADP+ → CO2 + NADPH + ribulose-5-phosphate  (endoplasmic reticulum)
   Genes: PGD
   Evidence: PMID 12398160, 1504088, 15558954, 16756494, 2753047, 3943305, 6212636, 7194116, 7225115, 7623792

22. MAR08653, EC 3.1.1.31
   glucono-1,5-lactone-6-phosphate + H+ + NADH ⇌ glucose-6-phosphate + NAD+  (endoplasmic reticulum)
   Genes: H6PD or PGLS

23. MAR04306, EC 1.1.1.49
   glucono-1,5-lactone-6-phosphate + H+ + NADPH → glucose-6-phosphate + NADP+  (cytosol)
   Genes: G6PD
   Evidence: PMID 15774558, 16756494, 2753047, 4169027 Closed in the default model.

24. Glucose 6-Phosphate Dehydrogenase
   3 glucose-6-phosphate + 3 NADP+ → 3 glucono-1,5-lactone-6-phosphate + 3 H+ + 3 NADPH  (cytosol)
   Genes: G6PD
   Evidence: PMID 4382012, 13575411

25. MAR04625, EC 3.1.1.31
   glucono-1,5-lactone-6-phosphate + H2O → 6-phospho-D-gluconate + H+  (cytosol)
   Genes: H6PD or PGLS
   Evidence: PMID 3858849, 3932573, 6852020, 971315

26. MAR04474, EC 1.1.1.44
   6-phospho-D-gluconate + NADP+ → CO2 + NADPH + ribulose-5-phosphate  (cytosol)
   Genes: PGD
   Evidence: PMID 12398160, 1504088, 15558954, 16756494, 2753047, 3943305, 6212636, 7194116, 7225115, 7623792

27. MAR04476, EC 2.3.1.57
   6-phospho-D-gluconate + ADP + H+ ⇌ ATP + D-gluconic acid  (cytosol)
   Genes: SAT1 or SAT2
   Evidence: PMID 10978316

28. Phosphogluconate Dehydrogenase, EC 1.1.1.44
   3 6-phospho-D-gluconate + 3 NADP+ → 3 CO2 + 3 NADPH + 3 ribulose-5-phosphate  (cytosol)
   Genes: PGD
   Evidence: PMID 4382012, 13575411

29. 6-Phosphogluconolactonase, EC 3.1.1.31
   3 glucono-1,5-lactone-6-phosphate + 3 H2O → 3 6-phospho-D-gluconate + 3 H+  (cytosol)
   Genes: PGLS
   Evidence: PMID 4382012, 13575411

Subsystem: Pentose phosphate pathway